# Cardiolipin Biosynthesis CL(16:0/18:0/20:3(11Z,14Z,17Z)/20:4(5Z,8Z,11Z,14Z)) (SMP0205996)

Organism: Homo sapiens
Category: Metabolic

## Summary
Cardiolipin (CL) is an important component of the inner mitochondrial membrane where it constitutes about 20% of the total lipid composition. It is essential for the optimal function of numerous enzymes that are involved in mitochondrial energy metabolism (Wikipedia). Cardiolipin biosynthesis occurs mainly in the mitochondria, but there also exists an alternative synthesis route for CDP-diacylglycerol that takes place in the endoplasmic reticulum. This second route may supplement this pathway. All membrane-localized enzymes are coloured dark green in the image. First, dihydroxyacetone phosphate (or glycerone phosphate) from glycolysis is used by the cytosolic enzyme glycerol-3-phosphate dehydrogenase [NAD(+)] to synthesize sn-glycerol 3-phosphate. Second, the mitochondrial outer membrane enzyme glycerol-3-phosphate acyltransferase esterifies an acyl-group to the sn-1 position of sn-glycerol 3-phosphate to form 1-acyl-sn-glycerol 3-phosphate (lysophosphatidic acid or LPA). Third, the enzyme 1-acyl-sn-glycerol-3-phosphate acyltransferase converts LPA into phosphatidic acid (PA or 1,2-diacyl-sn-glycerol 3-phosphate) by esterifying an acyl-group to the sn-2 position of the glycerol backbone. PA is then transferred to the inner mitochondrial membrane to continue cardiolipin synthesis. Fourth, magnesium-dependent phosphatidate cytidylyltransferase catalyzes the conversion of PA into CDP-diacylglycerol. Fifth, CDP-diacylglycerol--glycerol-3-phosphate 3-phosphatidyltransferase synthesizes phosphatidylglycerophosphate (PGP). Sixth, phosphatidylglycerophosphatase and protein-tyrosine phosphatase dephosphorylates PGP to form phosphatidylglycerol (PG). Last, cardiolipin synthase catalyzes the synthesis of cardiolipin by transferring a phosphatidyl group from a second CDP-diacylglycerol to PG. It requires a divalent metal cation cofactor.

## Reactions among these elements
1. Dihydroxyacetone phosphate + NADH => Glycerol 3-phosphate + NAD; catalysed by Glycerol-3-phosphate dehydrogenase [NAD(+)], cytoplasmic (GPD1)
2. LysoPA(16:0/0:0) + Stearoyl-CoA => PA(16:0/18:0) + Coenzyme A; catalysed by 1-Acyl-sn-glycerol-3-phosphate acyltransferase epsilon (AGPAT5)
3. Cytidine triphosphate + PA(16:0/18:0) => Pyrophosphate + CDP-DG(16:0/18:0); catalysed by Phosphatidate cytidylyltransferase 2 (CDS2)
4. CDP-DG(16:0/18:0) + Glycerol 3-phosphate => PGP(16:0/18:0) + Cytidine monophosphate; catalysed by CDP-diacylglycerol--glycerol-3-phosphate 3-phosphatidyltransferase, mitochondrial (PGS1)

## Proteins
Glycerol-3-phosphate dehydrogenase [NAD(+)], cytoplasmic (GPD1, P21695); 1-Acyl-sn-glycerol-3-phosphate acyltransferase epsilon (AGPAT5, Q9NUQ2); Phosphatidate cytidylyltransferase 2 (CDS2, O95674); CDP-diacylglycerol--glycerol-3-phosphate 3-phosphatidyltransferase, mitochondrial (PGS1, Q32NB8); Phosphatidylglycerophosphatase and protein-tyrosine phosphatase 1 (PTPMT1, Q8WUK0); Cardiolipin synthase (CRLS1, Q9UJA2); Glycerol-3-phosphate acyltransferase

## Genes in the diagram
GPAM

## Metabolites
CDP-DG(16:0/18:0); Coenzyme A; Cytidine monophosphate; Cytidine triphosphate; Dihydroxyacetone phosphate; Glycerol 3-phosphate; Hydrogen Ion; LysoPA(16:0/0:0); NAD; NADH; PA(16:0/18:0); PG(16:0/16:0); PGP(16:0/18:0); Phosphate; Pyrophosphate; Stearoyl-CoA; Water

## References
PMID 16678169, PMID 21173190, PMID 22409430, PMID 16460752, PMID 24549054, PMID 7772607, PMID 14702039, PMID 17974005